Carbohydrate Metabolism in an organism or community that the file does not name
Subsystem of P3_H5 (Mvgnu/glyclact), a genome-scale metabolic model of an organism or community that the file does not name. It holds 3 reactions and 2 genes.
The model file names no subsystems; reactions are grouped by the subsystem or pathway that their identifiers have in BiGG, VMH, KEGG or MetaCyc, so a group may be only a fragment of its pathway.

1. 6-phospho-beta-galactosidase (6PGALSZ_1)
   H2O + Lactose-6-phosphate ⇌ D-Galactose 6-phosphate + Beta-D-Glucose  (cytosol)
   Genes: GLKHGKOO_02949

2. Alpha-D-Glucose 1-epimerase (GLCE)
   D-Glucose ⇌ Beta-D-Glucose  (cytosol)

3. Acetolactate decarboxylase (ACLDC), EC 4.1.1.5
   (S)-2-Acetolactate + H+ → R Acetoin + CO2  (cytosol)
   Genes: GLKHGKOO_01828
   Rhea 21580, 21581; KEGG R02948; MetaNetX MNXR95270